Swainston2016 - Reconstruction of human metabolic network (Recon 2.2) (WalhoutLab/eFPA): Lysine metabolism
Organism: an organism or community that the file does not name
24 reactions and 27 genes.

reaction | equation | compartment | EC | gene rule | PMID
GHMT3m: glycine hydroxymethyltransferase, mitochondrial | 3-hydroxy-N(6),N(6),N(6)-trimethyl-L-lysine + proton -> 4-trimethylammoniobutanal + glycine | mitochondrion | 2.1.2.1 | HGNC:10852 | -
LYSMTF1n: histone-lysine N-methyltransferase, nuclear | S-adenosyl-L-methionine + Peptidyl-L-lysine -> Histone N6-methyl-L-lysine + S-adenosyl-L-homocysteine + proton | nucleus | 2.1.1.43 | HGNC:10761 or HGNC:11479 or HGNC:13726 or HGNC:14129 or HGNC:17287 or HGNC:20263 or HGNC:24650 or HGNC:24948 or HGNC:29489 or HGNC:30412 | -
LYSMTF2n: histone-lysine N-methyltransferase, nuclear | Histone N6-methyl-L-lysine + S-adenosyl-L-methionine -> Protein N6,N6-dimethyl-L-lysine + S-adenosyl-L-homocysteine + proton | nucleus | 2.1.1.43 | HGNC:10761 or HGNC:11479 or HGNC:13726 or HGNC:14129 or HGNC:17287 or HGNC:20263 or HGNC:24650 or HGNC:24948 or HGNC:29489 or HGNC:30412 | -
LYSMTF3n: histone-lysine N-methyltransferase, nuclear | Protein N6,N6-dimethyl-L-lysine + S-adenosyl-L-methionine -> Protein N6,N6,N6-trimethyl-L-lysine + S-adenosyl-L-homocysteine | nucleus | 2.1.1.43 | HGNC:10761 or HGNC:11479 or HGNC:13726 or HGNC:14129 or HGNC:17287 or HGNC:20263 or HGNC:24650 or HGNC:24948 or HGNC:29489 or HGNC:30412 | -
LYSOXp: L-lysine oxidase, peroxisomal | water + L-lysinium(1+) + dioxygen -> 6-amino-2-oxohexanoic acid + hydrogen peroxide + ammonium | peroxisome | 1.4.3.14 | - | -
PPD2CSPp | 6-amino-2-oxohexanoic acid -> 1-piperideine-2-carboxylate + water | peroxisome | - | - | -
1PPDCRp: delta1-piperideine-2-carboxylate reductase, perixosomal | 1-piperideine-2-carboxylate + proton + NADH(2-) -> L-pipecolic acid + NAD(1-) | peroxisome | 1.5.1.1, 1.5.1.21 | - | -
LPCOXp: L-pipecolate oxidase, peroxisomal | L-pipecolic acid + dioxygen -> hydrogen peroxide + proton + 1-piperideine-6-carboxylate | peroxisome | 1.5.3.7 | HGNC:17804 | -
r1386: Virtual reaction/potential definition | L-lysinium(1+) -> Procollagen L-lysine | cytoplasm | 3.5.4.15 | - | -
PCLYSOX: Procollagen-lysine 1, 2-oxoglutarate 5-dioxygenase | 2-oxoglutarate(2-) + dioxygen + Procollagen L-lysine -> carbon dioxide + proton + erythro-5-hydroxy-L-lysinium(1+) + succinate(2-) | cytoplasm | 1.14.11.4 | HGNC:9081 or HGNC:9082 or HGNC:9083 | -
RE1254C: RE1254 | water + proton + 1-piperideine-6-carboxylate <-> L-allysine | cytoplasm | 1.14.17.1 | - | -
r0594: L-2-Aminoadipate-6-semialdehyde:NAD+ 6-oxidoreductase Lysine degradation EC:1.2.1.31 | L-allysine + water + NAD(1-) -> L-2-aminoadipate(1-) + 2 proton + NADH(2-) | cytoplasm | 1.2.1.31 | HGNC:877 | -
AATAi: 2-aminoadipate transaminase, irreversible | L-2-aminoadipate(1-) + 2-oxoglutarate(2-) <-> 2-oxoadipate(2-) + L-glutamate(1-) | cytoplasm | 2.6.1.39 | HGNC:17929 | -
2AMADPTm: L-2-aminoadipate shuttle (cytosol/mitochondria) | L-2-aminoadipate(1-) [cytoplasm] + 2-oxoglutarate(2-) [mitochondrion] -> L-2-aminoadipate(1-) [mitochondrion] + 2-oxoglutarate(2-) [cytoplasm] | several | - | HGNC:14411 | 11083877
r0450: L-2-Aminoadipate:2-oxoglutarate aminotransferase Lysine biosynthesis / Lysine degradation EC:2.6.1.39 | L-2-aminoadipate(1-) + 2-oxoglutarate(2-) <-> 2-oxoadipate(2-) + L-glutamate(1-) | mitochondrion | 2.6.1.39 | HGNC:17929 | -
2OXOADOXm: 2-Oxoadipate:lipoamde 2-oxidoreductase(decarboxylating and acceptor-succinylating) (mitochondria) | 2-oxoadipate(2-) + coenzyme A(4-) + NAD(1-) -> carbon dioxide + glutaryl-CoA(5-) + NADH(2-) | mitochondrion | 2.3.1.61 | HGNC:21350 and HGNC:2898 and HGNC:2911 and HGNC:8124 | -
r0525: N6-(L-1,3-Dicarboxypropyl)-L-lysine:NAD+ oxidoreductase; N6-(L-1,3-Dicarboxypropyl)-L-lysine:NAD+ oxidoreductase (L-glutamate-forming) Lysine degradation EC:1.5.1.9 | water + NAD(1-) + L-saccharopinate(1-) <-> L-allysine + L-glutamate(1-) + proton + NADH(2-) | mitochondrion | 1.5.1.9 | HGNC:17366 | -
AASAD3m: L-aminoadipate-semialdehyde dehydrogenase (NADH), mitochondrial | L-allysine + water + NAD(1-) -> L-2-aminoadipate(1-) + 2 proton + NADH(2-) | mitochondrion | 1.2.1.31 | - | -
BBHOX: 4-Trimethylammoniobutanoate,2-oxoglutarate:oxygen oxidoreductase (3-hydroxylating) | 4-(trimethylammonio)butanoate + 2-oxoglutarate(2-) + dioxygen -> carbon dioxide + (R)-carnitine + succinate(2-) | cytoplasm | 1.14.11.1 | HGNC:964 | -
TMLYSOX: trimethyllysine dioxygenase | 2-oxoglutarate(2-) + dioxygen + N(6),N(6),N(6)-trimethyl-L-lysine -> 3-hydroxy-N(6),N(6),N(6)-trimethyl-L-lysine + carbon dioxide + proton + succinate(2-) | cytoplasm | 1.14.11.8 | HGNC:18308 | -
GHMT3: glycine hydroxymethyltransferase | 3-hydroxy-N(6),N(6),N(6)-trimethyl-L-lysine + proton -> 4-trimethylammoniobutanal + glycine | cytoplasm | 2.1.2.1 | HGNC:10850 | -
TMABADH: 4-trimethylaminobutyraldehyde dehydrogenase | 4-trimethylammoniobutanal + water + NAD(1-) -> 4-(trimethylammonio)butanoate + 2 proton + NADH(2-) | cytoplasm | 1.2.1.47 | HGNC:412 | -
SACCD3m: saccharopine dehydrogenase (NADP, L-lysine forming), mitochondrial | 2-oxoglutarate(2-) + proton + L-lysinium(1+) + NADPH(4-) -> water + NADP(3-) + L-saccharopinate(1-) | mitochondrion | 1.5.1.8 | HGNC:17366 | -
SACCD4m: saccharopine dehydrogenase (NAD, L-glutamate forming), mitochondrial | water + NADP(3-) + L-saccharopinate(1-) -> L-allysine + L-glutamate(1-) + proton + NADPH(4-) | mitochondrion | 1.5.1.10 | HGNC:17366 | -